# Cardiolipin Biosynthesis CL(20:5(5Z,8Z,11Z,14Z,17Z)/18:0/18:2(9Z,12Z)/14:0) (SMP0238759)

Organism: Homo sapiens
Category: Metabolite Pathway / Metabolic

## Reactions among these elements
1. Dihydroxyacetone phosphate + NADH => Glycerol 3-phosphate + NAD; catalysed by Glycerol-3-phosphate dehydrogenase [NAD(+)], cytoplasmic (GPD1)
2. Eicosapentaenoyl-CoA + Glycerol 3-phosphate => Coenzyme A + LysoPA(20:5(5Z,8Z,11Z,14Z,17Z)/0:0); catalysed by Glycerol-3-phosphate acyltransferase (GPAM)

## Proteins
Glycerol-3-phosphate dehydrogenase [NAD(+)], cytoplasmic (GPD1, P21695); 1-Acyl-sn-glycerol-3-phosphate acyltransferase epsilon (AGPAT5, Q9NUQ2); Phosphatidate cytidylyltransferase 2 (CDS2, O95674); CDP-diacylglycerol--glycerol-3-phosphate 3-phosphatidyltransferase, mitochondrial (PGS1, Q32NB8); Phosphatidylglycerophosphatase and protein-tyrosine phosphatase 1 (PTPMT1, Q8WUK0); Cardiolipin synthase (CRLS1, Q9UJA2); Glycerol-3-phosphate acyltransferase

## Genes in the diagram
GPAM

## Metabolites
Coenzyme A; Cytidine monophosphate; Cytidine triphosphate; Dihydroxyacetone phosphate; Eicosapentaenoyl-CoA; Glycerol 3-phosphate; Hydrogen Ion; LysoPA(20:5(5Z,8Z,11Z,14Z,17Z)/0:0); NAD; NADH; PA(20:5(5Z,8Z,11Z,14Z,17Z)/18:0); PG(16:0/16:0); Phosphate; Pyrophosphate; Stearoyl-CoA; Water

## Summary
Cardiolipin (CL) is an important component of the inner mitochondrial membrane where it constitutes about 20% of the total lipid composition. It is essential for the optimal function of numerous enzymes that are involved in mitochondrial energy metabolism (Wikipedia). Cardiolipin biosynthesis occurs mainly in the mitochondria, but there also exists an alternative synthesis route for CDP-diacylglycerol that takes place in the endoplasmic reticulum. This second route may supplement this pathway. All membrane-localized enzymes are coloured dark green in the image. First, dihydroxyacetone phosphate (or glycerone phosphate) from glycolysis is used by the cytosolic enzyme glycerol-3-phosphate dehydrogenase [NAD(+)] to synthesize sn-glycerol 3-phosphate. Second, the mitochondrial outer membrane enzyme glycerol-3-phosphate acyltransferase esterifies an acyl-group to the sn-1 position of sn-glycerol 3-phosphate to form 1-acyl-sn-glycerol 3-phosphate (lysophosphatidic acid or LPA). Third, the enzyme 1-acyl-sn-glycerol-3-phosphate acyltransferase converts LPA into phosphatidic acid (PA or 1,2-diacyl-sn-glycerol 3-phosphate) by esterifying an acyl-group to the sn-2 position of the glycerol backbone. PA is then transferred to the inner mitochondrial membrane to continue cardiolipin synthesis. Fourth, magnesium-dependent phosphatidate cytidylyltransferase catalyzes the conversion of PA into CDP-diacylglycerol. Fifth, CDP-diacylglycerol--glycerol-3-phosphate 3-phosphatidyltransferase synthesizes phosphatidylglycerophosphate (PGP). Sixth, phosphatidylglycerophosphatase and protein-tyrosine phosphatase dephosphorylates PGP to form phosphatidylglycerol (PG). Last, cardiolipin synthase catalyzes the synthesis of cardiolipin by transferring a phosphatidyl group from a second CDP-diacylglycerol to PG. It requires a divalent metal cation cofactor.

## References
PMID 16678169, PMID 21173190, PMID 22409430, PMID 16460752, PMID 24549054, PMID 7772607, PMID 14702039, PMID 17974005